Phosphatidylcholine biosynthesis PC(12:0/15:1(11Z)) (PW002828)

Organism: Saccharomyces cerevisiae S288C
Source: YMDB

Reactions of these enzymes among the pathway's metabolites:
1. PE(12:0/15:1(11Z)) + S-Adenosylmethionine => PE-NMe(12:0/15:1(11Z)) + Hydrogen Ion + S-Adenosylhomocysteine; enzyme: Phosphatidylethanolamine N-methyltransferase (PEM1)
2. PE-NMe(12:0/15:1(11Z)) + S-Adenosylmethionine => PE-NMe2(12:0/15:1(11Z)) + S-Adenosylhomocysteine + Hydrogen Ion; enzyme: Methylene-fatty-acyl-phospholipid synthase (OPI3)
3. PE-NMe2(12:0/15:1(11Z)) + S-Adenosylmethionine => S-Adenosylhomocysteine + Hydrogen Ion + PC(12:0/15:1(11Z)); enzyme: Methylene-fatty-acyl-phospholipid synthase (OPI3)
4. PE-NMe(12:0/15:1(11Z)) + S-Adenosyl-L-methionine => PE-NMe2(12:0/15:1(11Z)) + S-Adenosylhomocysteine + hydron; enzyme: Methylene-fatty-acyl-phospholipid synthase (OPI3)

Proteins:
Phosphatidylethanolamine N-methyltransferase (PEM1, YGR157W, P05374); Methylene-fatty-acyl-phospholipid synthase (OPI3, YJR073C, P05375)

Metabolites:
S-Adenosylhomocysteine; S-Adenosylmethionine; S-Adenosyl-L-methionine; hydron; PA(16:0/16:1(9Z)); PC(12:0/15:1(11Z)); PE-NMe2(12:0/15:1(11Z)); PE-NMe(12:0/15:1(11Z)); PE(12:0/15:1(11Z))